PWY-8148 in an organism or community that the file does not name
Subsystem of MAG9 (Sahak212/metabolic_models), a genome-scale metabolic model of an organism or community that the file does not name. It holds 6 reactions and 1 gene.

- ATP + NAD → H+ + ADP + NADP in the cytosol. ATP:NAD+ 2'-phosphotransferase (EC 2.7.1.23), encoded by contig_201_pilon_pilon_952128_951289.
- NAD + GTP → H+ + NADP + GDP in the cytosol. NAD kinase (GTP) (EC 2.7.1.23), encoded by contig_201_pilon_pilon_952128_951289.
- NAD + dATP → H+ + NADP + dADP in the cytosol. NAD kinase (dATP) (EC 2.7.1.23), encoded by contig_201_pilon_pilon_952128_951289.
- NAD + dGTP → H+ + NADP + dGDP in the cytosol. NAD kinase (dGTP) (EC 2.7.1.23), encoded by contig_201_pilon_pilon_952128_951289.
- NAD + dCTP → H+ + NADP + dCDP in the cytosol. NAD kinase (dCTP) (EC 2.7.1.23), encoded by contig_201_pilon_pilon_952128_951289.
- NAD + TTP → H+ + NADP + dTDP in the cytosol. NAD kinase (dTTP) (EC 2.7.1.23), encoded by contig_201_pilon_pilon_952128_951289.